AGORA2 Streptococcus agalactiae GB00555, a genome-scale metabolic model of Streptococcus agalactiae GB00555: subsystems with one or two reactions

Benzoate degradation
1. 4-oxalocrotonate tautomerase (2HMCOXT), EC 5.3.2.6
   2-Hydroxymuconate ⇌ 4-Oxalocrotonate  (cytosol)
   Genes: SAG0328_RS115250
2. 4-carboxymuconolactone decarboxylase (CMLDC), EC 4.1.1.44
   2-Carboxy-2,5-dihydro-5-oxofuran-2-acetate + H+ → 5-Oxo-4,5-dihydrofuran-2-acetate + CO2  (cytosol)
   Genes: SAG0328_RS120565 or QOR44_RS02390

Zeatin biosynthesis
1. 2-Isopentenyl-diphosphate:ATP delta2-isopentenyltransferase (2IPDPIPT)
   ATP + Dimethylallyl diphosphate + H+ ⇌ Isopentenyladenosine-5-triphosphate + Diphosphate  (cytosol)
   Genes: SAG0328_RS115420 or folP
2. 2-Isopentenyl-diphosphate:ADP delta2-isopentenyltransferase (IPDPIPT)
   ADP + Dimethylallyl diphosphate + H+ ⇌ Isopnetenyladenosine-5-diphosphate + Diphosphate  (cytosol)
   Genes: folP or SAG0328_RS115420

Toluene degradation
1. (3S)-3-Hydroxyacyl-CoA:NAD+ oxidoreductase (3HACOAOR)
   (Hydroxymethylphenyl)succinyl-CoA + NAD+ ⇌ Benzoylsuccinyl-CoA + H+ + NADH  (cytosol)
   Genes: SAG0328_RS116100
2. 4-Carboxymethyl-4-methylbut-2-en-1,4-olide methylmutase (CMMBMM)
   4-Methylmuconolactone ⇌ 3-Methylmuconolactone  (cytosol)
   Genes: WP_001182531.1

Carbon fixation pathways in prokaryotes
1. 3-Hydroxypropionyl-CoA hydro-lyase (3HPCOAHL)
   3-hydroxypropanoyl-CoA(4-) ⇌ H2O + acryloyl-CoA(4-)  (cytosol)
   Genes: WP_000667365.1

N-glycan degradation
1. CMP-N-acetylneuraminate:alpha-N-acetylneuraminyl-2,3-beta-D-galactoside alpha-2,8-N-acetylneuraminyltransferase (ANANBGANANT)
   CMP-N-acetyl-beta-neuraminate(2-) + alpha-N-acetylneuraminosyl-(2->3)-beta-D-galactosyl-(1->4)-beta-D-glucosylceramide(1-) ⇌ CMP + GD3 + H+  (cytosol)
   Genes: SAG0328_RS117640
2. CMP-N-acetylneuraminate:alpha-N-acetylneuraminyl-2,3-beta-D-galactoside alpha-2,8-N-acetylneuraminyltransferase (ANANGAANT)
   alpha-N-Acetylneuraminyl-2,3-beta-D-galactosyl-R + CMP-N-acetyl-beta-neuraminate(2-) ⇌ alpha-N-Acetylneuraminyl-2,8-alpha-N-acetylneuraminyl-2,3-beta-D- galactosyl-R + CMP + H+  (cytosol)
   Genes: SAG0328_RS117640

Ascorbate and aldarate metabolism
1. L-ascorbate 6-phosphate lactonase (ASCBPL), EC 3.1.1.-
   L-ascorbate-6-phosphate + H2O → 3-keto-L-gulonate-6-phosphate + H+  (cytosol)
   Genes: SAG0328_RS111580
2. galactarate dehydratase (GALCTD), EC 4.2.1.42
   D-Galactarate → 5-Dehydro-4-deoxy-D-glucarate + H2O  (cytosol)
   Genes: SAG0328_RS113325 or SAG0328_RS116765 or WP_000134281.1

Biotin metabolism
1. biotin-carboxyl-carrier-protein:carbon-dioxide ligase (ADP-forming) (BTNCLi)
   Holocarboxylase (biotin covalent bound to Lys residue of apoC) + ATP + Bicarbonate → ADP + Carboxybiotin-carboxyl-carrier protein + H+ + phosphate  (cytosol)
   Genes: (unknown gene and SAG0328_RS112210 and SAG0328_RS112220 and SAG0328_RS119340) or WP_001084008.1
2. Biotin synthase (BTS4), EC 2.8.1.6
   S-Adenosyl-L-methionine + Dethiobiotin + Sulfur → Biotin + 5-Deoxyadenosine + H+ + L-methionine  (cytosol)
   Genes: 1154919.3.686.peg

Atrazine degradation
1. biuret amidohydrolase (BUAMDH)
   Biuret + H2O ⇌ Allophanate + Ammonium  (cytosol)
   Genes: WP_000594935.1 or SAG0328_RS117175 or SAG0328_RS111375 or def
2. Biuret amidohydrolase (BURTADH)
   Biuret + H2O + H+ ⇌ CO2 + Ammonium + Urea  (cytosol)
   Genes: def or SAG0328_RS117175 or SAG0328_RS111375 or WP_000594935.1

C5-branched dibasic acid metabolism
1. (3S)-citryl-CoA oxaloacetate-lyase (acetyl-CoA-forming) (CCOAOAAL)
   (3S)-Citryl-CoA ⇌ Acetyl-CoA + H+ + Oxaloacetate  (cytosol)
   Genes: WP_000134312.1 or SAG0328_RS120440
2. methyloxaloacetate carboxy-lyase (2-oxobutanoate-forming) (MOACL)
   2-Oxobutanoate + CO2 ⇌ H+ + Methyloxaloacetate  (cytosol)
   Genes: SAG0328_RS117220 or WP_000348826.1

Steroid metabolism
1. 3alpha,7alpha,24-trihydroxy-5beta-cholestanoyl-CoA oxidoreductase (NAD) (CE5166OR)
   25(S)-trihydroxycoprostanoyl-CoA + NAD+ ⇌ 3a,7a-Dihydroxy-5b-24-oxocholestanoyl-CoA + H+ + NADH  (cytosol)
   Genes: SAG0328_RS116100

tRNA Charging
1. glutamyl-tRNA reductase (GLUTRR), EC 1.2.1.70
   L-Glutamyl-tRNA(Glu) + H+ + NADPH → L-Glutamate 1-semialdehyde + NADP+ + tRNA (Glu)  (cytosol)
2. Glutamyl-tRNA synthetase (GLUTRS), EC 6.1.1.17
   ATP + L-glutamate + tRNA (Glu) → AMP + L-Glutamyl-tRNA(Glu) + Diphosphate  (cytosol)
   Genes: SAG0328_RS120990

Sphingolipid metabolism
1. Sphingomyelin Phosphodiesterase (HMR_0795), EC 3.1.4.12
   H2O + sphingomyelin betaine → choline phosphate(1-) + N-acylsphingosine + H+  (cytosol)
   Genes: SAG0328_RS111195 or WP_000033928.1

Bile acid synthesis
1. Propanoyl Coenzyme A C-Acyltransferase cytosolic (HMR_1710c)
   3a,7a-Dihydroxy-5b-24-oxocholestanoyl-CoA + CoA → chenodeoxycholoyl coenzyme a + Propanoyl-CoA  (cytosol)
   Genes: WP_000136503.1
2. Alcohol Dehydrogenase Bile Acid Biosynthesis (r0739)
   NAD+ + 5beta-cholestane-3alpha,7alpha,26-triol ⇌ H+ + NADH + 3alpha,7alpha-dihydroxy-5beta-cholestan-26-al  (cytosol)
   Genes: SAG0328_RS113025 or SAG0328_RS113030 or QOR44_RS07990

Biosynthesis of siderophore group nonribosomal peptides
1. isochorismatase (ICHORT), EC 3.3.2.1
   H2O + Isochorismate → 2,3-Dihydro-2,3-dihydroxybenzoate + Pyruvate  (cytosol)
   Genes: WP_000128173.1 or SAG0328_RS116165 or WP_000158740.1

Lipopolysaccharide biosynthesis
1. 3-deoxy-manno-octulosonate cytidylyltransferase (KDOCT2), EC 2.7.7.38
   CTP + 3-Deoxy-D-manno-2-octulosonate → CMP-3-deoxy-D-manno-octulosonate + Diphosphate  (cytosol)
   Genes: SAG0328_RS111325 or WP_000664683.1
2. dTDP-4-dehydrorhamnose reductase, reversible (TDPDRRr), EC 1.1.1.133
   dTDP-4-dehydro-6-deoxy-L-mannose(2-) + H+ + NADPH ⇌ dTDP-L-rhamnose + NADP+  (cytosol)
   Genes: SAG0328_RS116725 or SAG0328_RS116725

Histone phosphorylation
1. [Protein]-L-serine epimerase (LSERE)
   Protein serine ⇌ [Protein]-D-serine  (cytosol)
   Genes: SAG0328_RS116440 or WP_000378349.1
2. ATP:protein-L-histidine N(pi)-phosphotransferase (PHPT)
   ATP + Protein histidine → ADP + H+ + Protein N-pros-phosphohistidine  (cytosol)
   Genes: SAG0328_RS113725 or WP_000047534.1

Limonene and pinene degradation
1. cis-2-Methyl-5-isopropylhexa-2,5-dienal dehydrogenase (MIPHDDH)
   cis-2-Methyl-5-isopropylhexa-2,5-dienal + H2O + NAD+ ⇌ cis-2-Methyl-5-isopropylhexa-2,5-dienoic acid + 2 H+ + NADH  (cytosol)
   Genes: WP_000542450.1 or SAG0328_RS118620
2. trans-2-Methyl-5-isopropylhexa-2,5-dienal dehydrogenase (TMIPHDH)
   H2O + NAD+ + trans-2-Methyl-5-isopropylhexa-2,5-dienal ⇌ 2 H+ + NADH + trans-2-Methyl-5-isopropylhexa-2,5-dienoic acid  (cytosol)
   Genes: WP_000542450.1 or SAG0328_RS118620

Primary amine metabolism
1. N-Methyl-2-oxoglutaramate methylamidohydrolase (MOGMAH)
   H2O + N-Methyl-2-oxoglutaramate ⇌ 2-Oxoglutarate + methylammonium  (cytosol)
   Genes: WP_000824615.1 or WP_000231326.1 or WP_000392202.1

Citric acid cycle
1. ITP oxaloacetate carboxy lyase adding ITP phosphoenolpyruvate forming, irreversible (OAACLi)
   ITP(3-) + Oxaloacetate → CO2 + IDP(3-) + Phosphoenolpyruvate  (cytosol)
   Genes: WP_000595814.1 or SAG0328_RS115185

Unassigned
1. Oxaloacetate Decarboxylase (OAADC), EC 1.1.1.38, 1.1.1.40, 4.1.1.-, 4.1.1.3
   H+ + Oxaloacetate → CO2 + Pyruvate  (cytosol)
   Genes: SAG0328_RS117220 or WP_000348826.1
2. ATP:(R)-Glycerate 3-Phosphotransferase Ec:2.7.1.31 (r0339)
   ATP + D-glycerate → 3-Phospho-D-glycerate + ADP + H+  (cytosol)
   Genes: SAG0328_RS119515 or WP_000869913.1 or SAG0328_RS0110675 or SAG0328_RS118520

Cyanoamino acid metabolism
1. (Z)-phenylacetaldehyde-oxime hydro-lyase (PACALDOHL)
   (Z)-Phenylacetaldehyde oxime ⇌ Benzyl cyanide + H2O  (cytosol)
   Genes: WP_000369171.1 or WP_000625941.1 or SAG0328_RS116045

Oxidative phosphorylation
1. Inorganic Diphosphatase (PPA), EC 3.6.1.1
   H2O + Diphosphate → H+ + 2 phosphate  (cytosol)
   Genes: QOR44_RS06870 or SAG0328_RS116855

Lipoate metabolism
1. RE1944 (RE1944C), EC 2.3.1.65
   ATP + Lipoate ⇌ lipoyl-AMP(1-) + Diphosphate  (cytosol)
   Genes: SAG0328_RS119090 or SAG0328_RS115150

Selenoamino acid metabolism
1. Se-Adenosylselenohomocysteine Hydrolase (SEAHCYSHYD), EC 3.3.1.1
   H2O + Se-Adenosylselenohomocysteine → Adenosine + Selenohomocysteine  (cytosol)
   Genes: SAG0328_RS116165 or WP_000128173.1 or WP_000158740.1
2. Selenate Adenylyltransferase (SELADT), EC 2.7.7.4
   ATP + H+ + selenate → Adenylylselenate + Diphosphate  (cytosol)
   Genes: WP_000802353.1

ROS detoxification
1. Superoxide Dismutase (SPODM), EC 1.15.1.1
   2 H+ + 2 superoxide → Hydrogen peroxide + O2  (cytosol)
   Genes: SAG0328_RS119535
2. hydrogen peroxide reductase (thioredoxin) (THIORDXi), EC 1.11.1.7
   Hydrogen peroxide + Reduced thioredoxin → 2 H2O + Oxidized thioredoxin  (cytosol)
   Genes: SAG0328_RS115915

Taurine and hypotaurine metabolism
1. Hypotaurine:NAD+ Oxidoreductase (r0381)
   H2O + Hypotaurine + NAD+ ⇌ H+ + NADH + Taurine  (cytosol)
   Genes: WP_000043884.1
2. L-arginine:taurine amidinotransferase (TAUAT)
   L-arginine + Taurine ⇌ Ornithine + Taurocyamine  (cytosol)
   Genes: fsa or SAG0328_RS112790 or SAG0328_RS111535 or SAG0328_RS111895

Others
1. triphosphoribosyl-dephospho-CoA synthase (TPRDPCOAS)
   ATP + Dephospho-CoA + H+ ⇌ Adenine + 2-(5-triphosphoribosyl)-3-dephospho-CoA  (cytosol)
   Genes: QOR44_RS02145 or upp or SAG0328_RS116505 or SAG0328_RS117020
2. Peptide-methionine thioredoxin-disulfide S-oxidoreductase (TRDOXOX)
   H2O + Peptide-L-methionine + Oxidized thioredoxin ⇌ Peptide-L-methionine (R)-S-oxide + Reduced thioredoxin  (cytosol)
   Genes: SAG0328_RS118985

CoA catabolism
1. ATP:Pantothenate 4-Phosphotransferase (r0679), EC 2.7.1.33
   N-[(R)-pantothenoyl]-L-cysteinate + ATP ⇌ N-((R)-4-Phosphopantothenoyl)-L-cysteine + ADP + H+  (cytosol)
   Genes: SAG0328_RS118895